Transport in Gardnerella vaginalis
Subsystem of 2702.435 (emmamglass/bacterialvaginosis_interactions), a genome-scale metabolic model of Gardnerella vaginalis. It holds 65 reactions.
The model file names no subsystems; reactions are grouped by the subsystem or pathway that their identifiers have in BiGG, VMH, KEGG or MetaCyc, so a group may be only a fragment of its pathway.

- 5-Methyltetrahydrofolate [extracellular] <-> 5-Methyltetrahydrofolate [cytosol]. 5-Methyltetrahydrofolate transport via diffusion, no gene assigned.
- Supraene [extracellular] <-> Supraene [cytosol]. squalene endoplamic reticular transport, no gene assigned.
- 3MOP [extracellular] <-> 3MOP [cytosol]. 3-Methyl-2-oxopentanoate transport, diffusion, mitochondrial, no gene assigned.
- Oxaloacetate [extracellular] + Citrate [extracellular] <-> Citrate [cytosol] + Oxaloacetate [cytosol]. Dicarboxylate/tricarboxylate carrier (oaa:cit), no gene assigned.
- Oxaloacetate [extracellular] + L-Malate [extracellular] <-> Oxaloacetate [cytosol] + L-Malate [cytosol]. malate/oxaloacetate shuttle, no gene assigned.
- Oxaloacetate [extracellular] + H+ [extracellular] + Citrate [extracellular] <-> Oxaloacetate [cytosol] + H+ [cytosol] + Citrate [cytosol]. JM_Cre_733, no gene assigned.
- H+ [extracellular] + Citrate [extracellular] + Co2+ [extracellular] <-> H+ [cytosol] + Citrate [cytosol] + Co2+ [cytosol]. citrate transport in via Co complex, no gene assigned.
- 2 Co3+ [extracellular] + methymenaquinol 7 [extracellular] <-> 2 H+ [cytosol] + 2 Co2+ [cytosol] + methylmenaquinone 7 [cytosol]. Co(III) Reductase: S. oneidensis, no gene assigned.
- Sulfite [extracellular] + 3 methymenaquinol 7 [extracellular] <-> 3 methylmenaquinone 7 [cytosol] + 3 H2O [cytosol] + H2S [cytosol]. Sulfite Reductase (methylmenaquinone), no gene assigned.
- Tetrathionate [extracellular] + methymenaquinol 7 [extracellular] <-> 2 H2S2O3 [cytosol] + methylmenaquinone 7 [cytosol]. Tetrathionate Reductase, no gene assigned.
- 2 fe3 [extracellular] + methymenaquinol 7 [extracellular] <-> 2 H+ [cytosol] + 2 Fe2+ [cytosol] + methylmenaquinone 7 [cytosol]. Fe (III) Reductase (methylmenaquinone 7: 2H per 2 e-), no gene assigned.
- Mn2+ [extracellular] + H+ [extracellular] <-> Mn2+ [cytosol] + H+ [cytosol]. manganese transport in via proton symport (EC 2.A.55.-.-), no gene assigned.
- K+ [extracellular] + 2 H+ [extracellular] <-> K+ [cytosol] + 2 H+ [cytosol]. electrogenic potassium:proton antiport, no gene assigned.
- Quinolinate [extracellular] <-> Quinolinate [cytosol]. Quinolinate reversible mitochondrial transport, no gene assigned.
- Glycerophosphoglycerol [extracellular] <-> Glycerophosphoglycerol [cytosol]. glycerophoglycerol transport via diffusion (extracellular to periplasm), no gene assigned.
- tetracosanoate [extracellular] <-> tetracosanoate [cytosol]. fatty acid peroxisomal transport, no gene assigned.
- fructoselysine [extracellular] <-> fructoselysine [cytosol]. fructoselysine transporter via diffusion (extracellular), no gene assigned.
- Tetradecenoyl-CoA [extracellular] + H2O [extracellular] + ATP [cytosol] <-> ADP [cytosol] + Phosphate [cytosol] + H+ [cytosol] + Tetradecenoyl-CoA [cytosol]. fatty acid peroxisomal transport via ABC system, no gene assigned.
- dAMP [extracellular] <-> dAMP [cytosol]. dAMP transport via diffusion (extracellular to periplasm), no gene assigned.
- L-ala-L-gln [extracellular] <-> L-ala-L-gln [cytosol]. Dipeptide transport (ala-gln), no gene assigned.
- FADH2 [extracellular] <-> FADH2 [cytosol]. Intracellular_FADH2_transport, no gene assigned.
- Celloheptaose [extracellular] + H+ [extracellular] <-> H+ [cytosol] + Celloheptaose [cytosol]. Trans-Rxnavi-26524.Ce.Brachyexp.Cpd0-1133_Cpd0-1133, no gene assigned.
- L-ala-L-his [extracellular] <-> L-ala-L-his [cytosol]. Dipeptide transport (ala-his), no gene assigned.
- Mg [extracellular] + 2 H+ [extracellular] <-> 2 H+ [cytosol] + Mg [cytosol]. magnesium (Mg+2) transport in/out via proton antiport (periplasm), no gene assigned.
- TPP [extracellular] <-> TPP [cytosol]. Mitochondrial thiamine pyrophosphate carrier 1, no gene assigned.
- 3-Methyl-2-oxobutanoate [extracellular] <-> 3-Methyl-2-oxobutanoate [cytosol]. 3-methyl-2-oxobutanoate transport, diffusion, mitochondrial, no gene assigned.
- Acetyl-ACP [extracellular] <-> Acetyl-ACP [cytosol]. Acyl-[acyl-carrier-protein] transporter, mitochondrial, no gene assigned.
- Selenate [extracellular] + H2O [extracellular] + ATP [cytosol] <-> ADP [cytosol] + Phosphate [cytosol] + H+ [cytosol] + Selenate [cytosol]. TRANS-RXN0-478.cp, no gene assigned.
- Ca2+ [extracellular] + H+ [extracellular] <-> Ca2+ [cytosol] + H+ [cytosol]. calcium transport in/out via proton antiporter (EC 2.A.19.-.-), no gene assigned.
- Farnesyldiphosphate [extracellular] <-> Farnesyldiphosphate [cytosol]. farnesyl diphosphate transport (mitochondrial), no gene assigned.
- Ala-Ala [extracellular] <-> Ala-Ala [cytosol]. D-alanyl-D-alanine (DalaDala) transport via diffusion (extracellular to periplasm), no gene assigned.
- hexadecanoyl-acp [extracellular] <-> hexadecanoyl-acp [cytosol]. Acyl-[acyl-carrier-protein] transporter, no gene assigned.
- L-alanine-D-glutamate-meso-2,6-diaminoheptanedioate-D-alanine [extracellular] <-> L-alanine-D-glutamate-meso-2,6-diaminoheptanedioate-D-alanine [cytosol]. LalaDgluMdapDala (pentapeptide) transport via diffusion (extracellular to periplasm), no gene assigned.
- L-met-L-ala [extracellular] <-> L-met-L-ala [cytosol]. Dipeptide transport (met-ala), no gene assigned.
- L-Prolinylglycine [extracellular] <-> L-Prolinylglycine [cytosol]. L-Prolinylglycine transport via diffusion (extracellular to periplasm), no gene assigned.
- Sulfite [extracellular] <-> Sulfite [cytosol]. sulfite transport via diffusion (extracellular to periplasm), no gene assigned.
- Farnesylfarnesylgeraniol [extracellular] <-> Farnesylfarnesylgeraniol [cytosol]. all-trans-Octaprenyl diphosphate, no gene assigned.
- Malonyl-CoA [extracellular] <-> Malonyl-CoA [cytosol]. -, no gene assigned.
- Catechol [extracellular] <-> Catechol [cytosol]. catechol transport via diffusion ( periplasm), no gene assigned.
- L-ala-L-leu [extracellular] <-> L-ala-L-leu [cytosol]. Dipeptide transport (ala-leu), no gene assigned.
- Dethiobiotin [extracellular] <-> Dethiobiotin [cytosol]. Transport of dethiobiotin, mitochondrial, no gene assigned.
- Selenite [extracellular] + H2O [extracellular] + ATP [cytosol] <-> ADP [cytosol] + Phosphate [cytosol] + H+ [cytosol] + Selenite [cytosol]. TRANS-RXN0-479.cp, no gene assigned.
- 2 Cl- [extracellular] + H+ [extracellular] <-> H+ [cytosol] + 2 Cl- [cytosol]. Chloride/Proton Antiport, no gene assigned.
- Selenocysteine [extracellular] <-> Selenocysteine [cytosol]. TRANS-RXN0-480.cp, no gene assigned.
- UDP-N-acetylglucosamine [extracellular] <-> UDP-N-acetylglucosamine [cytosol]. UDP-N-acetyl-D-glucosamine transport via diffusion (extracellular to periplasm), no gene assigned.
- Sphinganine 1-phosphate [extracellular] <-> Sphinganine 1-phosphate [cytosol]. sphinganine 1-phosphate endoplasmic reticular transport, no gene assigned.
- 2 H+ [extracellular] + 2 L-Histidine [extracellular] <-> 2 H+ [cytosol] + 2 L-Histidine [cytosol]. Cotransport of L-histidine and H+, no gene assigned.
- 2 H+ [extracellular] + 2 L-Cysteine [extracellular] <-> 2 H+ [cytosol] + 2 L-Cysteine [cytosol]. Cotransport of L-cysteine and H+, no gene assigned.
- L-Tryptophan [extracellular] + H+ [extracellular] <-> L-Tryptophan [cytosol] + H+ [cytosol]. Trans-Rxnbwi-115637.Ce.Maizeexp.Trp_Trp (EC 2.A.3.1.-), no gene assigned.
- H+ [extracellular] + L-Threonine [extracellular] <-> H+ [cytosol] + L-Threonine [cytosol]. Trans-Rxnbwi-115637.Ce.Maizeexp.Thr_Thr, no gene assigned.
- 2 L-Serine [extracellular] + 2 H+ [extracellular] <-> 2 L-Serine [cytosol] + 2 H+ [cytosol]. Cotransport of L-serine and H+, no gene assigned.
- 2 L-Alanine [extracellular] + 2 H+ [extracellular] <-> 2 L-Alanine [cytosol] + 2 H+ [cytosol]. Cotransport of L-alanine and H+, no gene assigned.
- L-Tyrosine [extracellular] + H+ [extracellular] <-> H+ [cytosol] + L-Tyrosine [cytosol]. Trans-Rxnbwi-115637.Ce.Maizeexp.Tyr_Tyr (EC 2.A.3.1.-), no gene assigned.
- L-Arginine [extracellular] + L-Glutamine [extracellular] <-> L-Arginine [cytosol] + L-Glutamine [cytosol]. sodium independent glutamine/arginine exchange, no gene assigned.
- 2 H+ [extracellular] + 2 L-Leucine [extracellular] <-> 2 H+ [cytosol] + 2 L-Leucine [cytosol]. Cotransport of L-leucine and H+, no gene assigned.
- 2 L-Methionine [extracellular] + 2 H+ [extracellular] <-> 2 L-Methionine [cytosol] + 2 H+ [cytosol]. Cotransport of L-methionine and H+, no gene assigned.
- 2 L-Phenylalanine [extracellular] + 2 H+ [extracellular] <-> 2 L-Phenylalanine [cytosol] + 2 H+ [cytosol]. Cotransport of L-phenylalanine and H+, no gene assigned.
- D-Glucose [extracellular] + Phosphoenolpyruvate [cytosol] -> Pyruvate [cytosol] + D-glucose-6-phosphate [cytosol]. D-Glucose Transport Via Pep:Pyr Pts, no gene assigned.
- L-Glutamate [extracellular] + L-Aspartate [extracellular] <-> L-Glutamate [cytosol] + L-Aspartate [cytosol]. aspartate-glutamate peroxisomal shuttle, no gene assigned.
- L-Glutamate [extracellular] + L-Proline [extracellular] <-> L-Glutamate [cytosol] + L-Proline [cytosol]. -, no gene assigned.
- 2 Glycine [extracellular] + 2 H+ [extracellular] <-> 2 Glycine [cytosol] + 2 H+ [cytosol]. Cotransport of L-glycine and H+, no gene assigned.
- H+ [extracellular] + L-Valine [extracellular] <-> H+ [cytosol] + L-Valine [cytosol]. Trans-Rxnbwi-115637.Ce.Maizeexp.Val_Val, no gene assigned.
- L-Isoleucine [extracellular] + Na+ [extracellular] <-> L-Isoleucine [cytosol] + Na+ [cytosol]. L-Isoleucine Transport In Via Sodium Symport, no gene assigned.
- L-Asparagine [extracellular] <-> L-Asparagine [cytosol]. Trans-Rxnbwi-115362.Ce.Maizeexp.Asn_Asn, no gene assigned.
- L-Lysine [extracellular] + H+ [extracellular] <-> L-Lysine [cytosol] + H+ [cytosol]. L-Lysine Transport Out Via Proton Antiport Reversible, no gene assigned.